Pentose phosphate pathway in Bacteroides finegoldii DSM 17565
Subsystem of Bacteroides finegoldii DSM 17565 (cgj-tang/MAMBO_MCMC_run), a genome-scale metabolic model of Bacteroides finegoldii DSM 17565. It holds 14 reactions and 16 genes.
The model file names no subsystems; reactions are grouped by the subsystem or pathway that their identifiers have in BiGG, VMH, KEGG or MetaCyc, so a group may be only a fragment of its pathway.

reaction | equation | compartment | EC | gene rule | PMID
DRPAr: 2-Deoxy-D-ribose-5-phosphate acetaldehyde-lyase | 2-deoxy-D-ribose 5-phosphate(2-) <=> acetaldehyde + Glyceraldehyde 3-phosphate | cytosol | 4.1.2.4 | 0000000.0.peg.3494 [g222] | -
EDA_R: 2-dehydro-3-deoxy-D-gluconate-6-phosphate | 2-Dehydro-3-deoxy-D-gluconate 6-phosphate <=> Glyceraldehyde 3-phosphate + pyruvate | cytosol | 4.1.2.14 | 483215.6.peg.1682 [g233] | -
TKT1: transketolase | alpha-D-Ribose 5-phosphate + D-xylulose 5-phosphate(2-) <=> Glyceraldehyde 3-phosphate + Sedoheptulose 7-phosphate | cytosol | 2.2.1.1 | 483215.6.peg.2210 [g611] | -
TKT2: transketolase | D-Erythrose 4-phosphate + D-xylulose 5-phosphate(2-) <=> D-Fructose 6-phosphate + Glyceraldehyde 3-phosphate | cytosol | 2.2.1.1 | 483215.6.peg.2210 [g611] | -
PFK_3: ATPSedoheptulose 7-phosphate 1-phosphotransferase | ATP + Sedoheptulose 7-phosphate => ADP + H+ + Sedoheptulose 1,7-bisphosphate | cytosol | 2.7.1.11 | 0000000.0.peg.1194 [g496] or 0000000.0.peg.1539 [g497] or 0000000.0.peg.3129 [g498] | -
FBA3: Sedoheptulose 1,7-bisphosphate D-glyceraldehyde-3-phosphate-lyase | Sedoheptulose 1,7-bisphosphate <=> Dihydroxyacetone phosphate + D-Erythrose 4-phosphate | cytosol | 4.1.2.13 | 0000000.0.peg.1190 [g251] or 0000000.0.peg.3081 [g252] or 0000000.0.peg.3373 [g250] | -
G6PDH2r: glucose 6-phosphate dehydrogenase | D-Glucose 6-phosphate + NADP+ <=> 6-phospho-D-glucono-1,5-lactone + H+ + NADPH | cytosol | 1.1.1.49 | 483215.6.peg.2315 [g272] | -
G6PBDH: beta-D-Glucose-6-phosphateNADP+ 1-oxoreductase | beta-D-glucose 6-phosphate + NADP+ <=> 6-phospho-D-glucono-1,5-lactone + H+ + NADPH | cytosol | 1.1.1.49 | 483215.6.peg.2315 [g272] | -
PGL: 6-phosphogluconolactonase | 6-phospho-D-glucono-1,5-lactone + H2O => 6-Phospho-D-gluconate + H+ | cytosol | 3.1.1.31 | 483215.6.peg.2316 [g505] | -
GND: phosphogluconate dehydrogenase | 6-Phospho-D-gluconate + NADP+ => CO2 + NADPH + D-ribulose 5-phosphate(2-) | cytosol | 1.1.1.44 | 483215.6.peg.2314 [g316] | -
RPE: ribulose 5-phosphate 3-epimerase | D-ribulose 5-phosphate(2-) <=> D-xylulose 5-phosphate(2-) | cytosol | 5.1.3.1 | 0000000.0.peg.693 [g572] | -
RPI: ribose-5-phosphate isomerase | alpha-D-Ribose 5-phosphate <=> D-ribulose 5-phosphate(2-) | cytosol | 5.3.1.6 | 483215.6.peg.2209 [g573] | -
G6PI: alpha-D-Glucose 6-phosphate ketol-isomerase | D-Glucose 6-phosphate <=> beta-D-glucose 6-phosphate | cytosol | 5.3.1.9 | 0000000.0.peg.1607 [g275] | -
RBK_D: D-ribulokinase | ATP + D-ribulose => ADP + H+ + D-ribulose 5-phosphate(2-) | cytosol | 2.7.1.47 | 0000000.0.peg.2213 [g565] | -

Genes: 0000000.0.peg.3494, 483215.6.peg.1682, 0000000.0.peg.1190, 0000000.0.peg.3081, 0000000.0.peg.3373, 483215.6.peg.2315, 0000000.0.peg.1607, 483215.6.peg.2314, 0000000.0.peg.1194, 0000000.0.peg.1539, 0000000.0.peg.3129, 483215.6.peg.2316, 0000000.0.peg.2213, 0000000.0.peg.693, 483215.6.peg.2209, 483215.6.peg.2210